Reactions with no subsystem in Prevotella sp. CAG:604 (metagenomic species pangenome msp_0091) (part 1 of 3)
Subsystem of Gut microbiome atlas model msp_0091, a genome-scale metabolic model of Prevotella sp. CAG:604 (metagenomic species pangenome msp_0091). It holds 484 reactions.

1. 4-(4-Deoxy-beta-D-gluc-4-enuronosyl)-D-galacturonate lyase, EC 4.2.2.6
   4-(4-Deoxy-beta-D-gluc-4-enuronosyl)-D-galacturonate -> 2 5-Dehydro-4-deoxy-D-glucuronate  (cytosol)

2. Triphosphate phosphohydrolase, EC 3.6.1.25, 3.6.1.1
   Phosphate + PPi -> H2O + Triphosphate  (cytosol)

3. ATP:polyphosphate phosphotransferase, EC 2.7.4.1
   ADP + H+ + Triphosphate -> ATP + PPi  (cytosol)

4. adenylate kinase (Inorganic triphosphate), EC 2.7.4.3
   AMP + H+ + Triphosphate <-> ADP + PPi  (cytosol)

5. S-Adenosyl-L-homocysteine aminohydrolase, EC 3.5.4.28
   NH3 + S-Inosyl-L-homocysteine -> H2O + S-Adenosyl-homocysteine + H+  (cytosol)

6. S-Adenosyl-L-methionine:uroporphyrin-III C-methyltransferase, EC 2.1.1.107
   2 S-Adenosyl-L-methionine + 2 H+ + Uroporphyrin III <-> 2 S-Adenosyl-homocysteine + Sirohydrochlorin  (cytosol)

7. S-adenosyl-L-methionine:cobalt-factor-II C20-methyltransferase, EC 2.1.1.151
   S-Adenosyl-L-methionine + Cobalt-precorrin 2 <-> S-Adenosyl-homocysteine + H+ + Cobalt-precorrin 3  (cytosol)

8. uroporphyrinogen methyltransferase, EC 2.1.1.107
   2 S-Adenosyl-L-methionine + UroporphyrinogenIII <-> 2 S-Adenosyl-homocysteine + 4 H+ + Sirohydrochlorin  (cytosol)

9. sirohydrochlorin ferrochelatase
   Fe2+ + Sirohydrochlorin <-> 2 H+ + Siroheme  (cytosol)

10. Biomass_Bacteria
   54.613 H2O + 59.98 ATP + 0.001787 NAD + 4.5e-05 NADH + 0.000335 NADPH + 0.000112 NADP + 0.000168 CoA + 0.01128 NH3 + 0.000223 FAD + 0.000223 Pyridoxal phosphate + 0.000223 S-Adenosyl-L-methionine + 0.000279 Acetyl-CoA + 0.2557 L-Glutamate + 0.000223 Heme + 0.003008 Mn2+ + 0.5953 Glycine + 0.003008 Zn2+ + 0.4991 L-Alanine + 0.2091 GTP + 0.3334 L-Lysine + 0.2342 L-Aspartate + 0.000223 GSH + 0.00376 Sulfate + 0.2874 L-Arginine + 0.1298 CTP + 0.2557 L-Glutamine + 0.2097 L-Serine + 0.000223 TPP + 0.003008 Cu2+ + 0.1493 L-Methionine + 0.1401 UTP + 0.004512 Ca2+ + 0.05523 L-Tryptophan + 0.18 L-Phenylalanine + 0.134 L-Tyrosine + 3.1e-05 Malonyl-CoA + 9.8e-05 Succinyl-CoA + 0.08899 L-Cysteine + 0.000223 Tetrahydrofolate + 0.004512 Cl- + 0.4378 L-Leucine + 0.02481 dATP + 0.03327 Putrescine + 0.0921 L-Histidine + 0.000223 5-10-Methylenetetrahydrofolate + 0.2148 L-Proline + 0.2342 L-Asparagine + 0.003008 Co2+ + 0.4119 L-Valine + 0.2465 L-Threonine + 0.000223 10-Formyltetrahydrofolate + 0.000223 Chorismate + 0.000223 Riboflavin + 0.02561 dGTP + 0.007519 Mg + 0.006744 Spermidine + 0.2823 L-Isoleucine + 0.000223 5-Methyltetrahydrofolate + 0.02561 dCTP + 0.02481 TTP + 0.000223 Siroheme + 5.5e-05 Bactoprenyl diphosphate + 0.006767 Fe2+ + 0.006767 fe3 + 0.001345 two linked disacharide tripeptide murein units (uncrosslinked, middle of chain) + 0.000605 two disacharide linked murein units, tripeptide crosslinked tetrapeptide (A2pm->D-ala) (middle of chain) + 0.005381 two linked disacharide tetrapeptide murein units (uncrosslinked, middle of chain) + 0.005448 two disacharide linked murein units, tetrapeptide corsslinked tetrapeptide (A2pm->D-ala) (middle of chain) + 0.000673 three disacharide linked murein units (tetrapeptide crosslinked tetrapeptide (A2pm->D-ala) & tetrapeptide corsslinked tetrapeptide (A2pm->D-ala)) (middle of chain) -> 59.81 ADP + 58.8062 Phosphate + 0.7498 PPi + 59.81 H+ + Biomass  (cytosol)

11. ATP:D-fructose 6-phosphotransferase, EC 2.7.1.1, 2.7.1.4
   ATP + D-Fructose -> ADP + D-fructose-6-phosphate  (cytosol)

12. Pyrophosphate:D-fructose-6-phosphate 1-phosphotransferase, EC 2.7.1.90
   PPi + D-fructose-6-phosphate -> Phosphate + H+ + D-fructose-1,6-bisphosphate  (cytosol)

13. CTP:D-fructose-6-phosphate 1-phosphotransferase, EC 2.7.1.11
   CTP + D-fructose-6-phosphate -> CDP + D-fructose-1,6-bisphosphate  (cytosol)

14. CTP:pyruvate O2-phosphotransferase, EC 2.7.1.40
   Phosphoenolpyruvate + CDP -> Pyruvate + CTP  (cytosol)

15. Cystathionine L-homocysteine-lyase (deaminating), EC 4.4.1.8
   H2O + Cystathionine <-> NH3 + Pyruvate + Homocysteine  (cytosol)

16. 2-Acetolactate pyruvate-lyase (carboxylating), EC 2.2.1.6
   TPP + ALCTT <-> Pyruvate + 2-Hydroxyethyl-ThPP  (cytosol)

17. rxn05938, EC 1.2.7.1
   CoA + Pyruvate + Oxidizedferredoxin -> CO2 + Acetyl-CoA + H+ + Reducedferredoxin  (cytosol)

18. Acetyl-CoA:maltose O-acetyltransferase, EC 2.3.1.79
   Acetyl-CoA + Maltose -> CoA + Acetyl-maltose  (cytosol)

19. Acetyl-CoA:kanamycin-B N6'-acetyltransferase, EC 2.3.1.82
   Acetyl-CoA + Bekanamycin -> CoA + H+ + N6'-Acetylkanamycin-B  (cytosol)

20. Acetyl-CoA:chloramphenicol O3-acetyltransferase, EC 2.3.1.28
   Acetyl-CoA + Chloramphenicol -> CoA + Chloramphenicol 3-acetate  (cytosol)

21. KAS8, EC 2.3.1.41
   14 NADPH + Acetyl-CoA + 20 H+ + 7 Malonyl-CoA -> 6 H2O + 14 NADP + 8 CoA + 7 CO2 + Palmitate  (cytosol)

22. b-ketoacyl synthetase (n-C14:0), EC 2.3.1.41
   12 NADPH + Acetyl-CoA + 17 H+ + 6 Malonyl-CoA -> 5 H2O + 12 NADP + 7 CoA + 6 CO2 + Myristic acid  (cytosol)

23. Acyl-CoA:beta-D-galactoside 6-acetyltransferase, EC 2.3.1.18
   Acetyl-CoA + beta-D-Galactoside -> CoA + 6-Acetyl-beta-D-galactoside  (cytosol)

24. Acetyl-CoA:2-deoxystreptamine-antibiotic N3'-acetyltransferase, EC 2.3.1.81
   Acetyl-CoA + 2-Deoxystreptamine antibiotic -> CoA + N3'-Acetyl-2-deoxystreptamine antibiotic  (cytosol)

25. Acetyl-CoA:carbon-dioxide ligase (ADP-forming), EC 6.4.1.2
   Acetyl-CoA + Carboxybiotin-carboxyl-carrier protein -> Malonyl-CoA + Holo-[carboxylase]  (cytosol)

26. KAS1, EC 2.3.1.41
   10 NADPH + 14 H+ + 5 Malonyl-CoA + Isobutyryl-CoA -> 4 H2O + 10 NADP + 6 CoA + 5 CO2 + fa1  (cytosol)

27. FACOAL140(ISO), EC 6.2.1.3
   ATP + CoA + H+ + fa1 -> PPi + AMP + fa1coa  (cytosol)

28. G3POA_BS, EC 2.3.1.15
   Glycerol-3-phosphate + 0.1 Palmitoyl-CoA + 0.03 strcoa + 0.03 Myristoyl-CoA + 0.07 fa11coa + 0.17 fa12coa + 0.01 fa1coa + 0.2 fa3coa + 0.34 fa4coa + 0.05 fa6coa <-> CoA + 0.01 1ag3p_BS  (cytosol)

29. glycerol-3-phosphate O-acyltransferase, EC 2.3.1.15
   Glycerol-3-phosphate + 0.1 Palmitoyl-CoA + 0.03 strcoa + 0.03 Myristoyl-CoA + 0.07 Iso-C17:0 CoA + 0.17 Anteiso-C17:0 CoA + 0.01 Iso-C14:0 CoA + 0.2 Iso-C15:0 CoA + 0.34 Anteiso-C15:0 CoA + 0.05 Iso-C16:0 CoA <-> CoA + 0.01 1ag3p_BS  (cytosol)

30. isotetradecanoyl-glycerol-3-phosphate O-acyltransferase, EC 2.3.1.15
   Glycerol-3-phosphate + fa1coa -> CoA + 1-isotetradecanoyl-sn-glycerol 3-phosphate  (cytosol)

31. isotetradecanoyl-1-acylglycerol-3-phosphate O-acyltransferase, EC 2.3.1.51
   fa1coa + 1-isotetradecanoyl-sn-glycerol 3-phosphate -> CoA + 1,2-diisotetradecanoyl-sn-glycerol 3-phosphate  (cytosol)

32. isotetradecanoyl-phosphatidate cytidylyltransferase, EC 2.7.7.41
   CTP + 1,2-diisotetradecanoyl-sn-glycerol 3-phosphate <-> PPi + CDP-1,2-diisotetradecanoylglycerol  (cytosol)

33. isotetradecanoyl-CDPdiacylglycerol-serine O-phosphatidyltransferase, EC 2.7.8.8
   L-Serine + CDP-1,2-diisotetradecanoylglycerol -> CMP + H+ + Diisotetradecanoylphosphatidylserine  (cytosol)

34. fatty-acid--CoA ligase (Iso-C14:0), EC 6.2.1.3
   ATP + CoA + H+ + fa1 -> PPi + AMP + Iso-C14:0 CoA  (cytosol)

35. KAS11, EC 2.3.1.41
   12 NADPH + 17 H+ + 6 Malonyl-CoA + Isovaleryl-CoA -> 5 H2O + 12 NADP + 7 CoA + 6 CO2 + fa11  (cytosol)

36. FACOAL170(ISO), EC 6.2.1.3
   ATP + CoA + H+ + fa11 -> PPi + AMP + fa11coa  (cytosol)

37. isoheptadecanoyl-glycerol-3-phosphate O-acyltransferase, EC 2.3.1.15
   Glycerol-3-phosphate + fa11coa -> CoA + 1-isoheptadecanoyl-sn-glycerol 3-phosphate  (cytosol)

38. isoheptadecanoyl-1-acylglycerol-3-phosphate O-acyltransferase, EC 2.3.1.51
   fa11coa + 1-isoheptadecanoyl-sn-glycerol 3-phosphate -> CoA + 1,2-diisoheptadecanoyl-sn-glycerol 3-phosphate  (cytosol)

39. isoheptadecanoyl-phosphatidate cytidylyltransferase, EC 2.7.7.41
   CTP + 1,2-diisoheptadecanoyl-sn-glycerol 3-phosphate <-> PPi + CDP-1,2-diisoheptadecanoylglycerol  (cytosol)

40. isoheptadecanoyl-CDPdiacylglycerol-serine O-phosphatidyltransferase, EC 2.7.8.8
   L-Serine + CDP-1,2-diisoheptadecanoylglycerol -> CMP + H+ + Diisoheptadecanoylphosphatidylserine  (cytosol)

41. fatty-acid--CoA ligase (Iso-C17:0), EC 6.2.1.3
   ATP + CoA + H+ + fa11 -> PPi + AMP + Iso-C17:0 CoA  (cytosol)

42. KAS12, EC 2.3.1.41
   12 NADPH + 17 H+ + 6 Malonyl-CoA + 2-Methylbutyryl-CoA -> 5 H2O + 12 NADP + 7 CoA + 6 CO2 + fa12  (cytosol)

43. FACOAL170(anteiso), EC 6.2.1.3
   ATP + CoA + H+ + fa12 -> PPi + AMP + fa12coa  (cytosol)

44. anteisoheptadecanoyl-glycerol-3-phosphate O-acyltransferase, EC 2.3.1.15
   Glycerol-3-phosphate + fa12coa -> CoA + 1-anteisoheptadecanoyl-sn-glycerol 3-phosphate  (cytosol)

45. anteisoheptadecanoyl-1-acylglycerol-3-phosphate O-acyltransferase, EC 2.3.1.51
   fa12coa + 1-anteisoheptadecanoyl-sn-glycerol 3-phosphate -> CoA + 1,2-dianteisoheptadecanoyl-sn-glycerol 3-phosphate  (cytosol)

46. anteisoheptadecanoyl-phosphatidate cytidylyltransferase, EC 2.7.7.41
   CTP + 1,2-dianteisoheptadecanoyl-sn-glycerol 3-phosphate <-> PPi + CDP-1,2-dianteisoheptadecanoylglycerol  (cytosol)

47. anteisoheptadecanoyl-CDPdiacylglycerol-serine O-phosphatidyltransferase, EC 2.7.8.8
   L-Serine + CDP-1,2-dianteisoheptadecanoylglycerol -> CMP + H+ + Dianteisoheptadecanoylphosphatidylserine  (cytosol)

48. fatty-acid--CoA ligase (anteiso-C17:0), EC 6.2.1.3
   ATP + CoA + H+ + fa12 -> PPi + AMP + Anteiso-C17:0 CoA  (cytosol)

49. KAS3, EC 2.3.1.41
   10 NADPH + 14 H+ + 5 Malonyl-CoA + Isovaleryl-CoA -> 4 H2O + 10 NADP + 6 CoA + 5 CO2 + fa3  (cytosol)

50. FACOAL150(ISO), EC 6.2.1.3
   ATP + CoA + H+ + fa3 -> PPi + AMP + fa3coa  (cytosol)

51. isopentadecanoyl-glycerol-3-phosphate O-acyltransferase, EC 2.3.1.15
   Glycerol-3-phosphate + fa3coa -> CoA + 1-isopentadecanoyl-sn-glycerol 3-phosphate  (cytosol)

52. isopentadecanoyl-1-acylglycerol-3-phosphate O-acyltransferase, EC 2.3.1.51
   fa3coa + 1-isopentadecanoyl-sn-glycerol 3-phosphate -> CoA + 1,2-diisopentadecanoyl-sn-glycerol 3-phosphate  (cytosol)

53. isopentadecanoyl-phosphatidate cytidylyltransferase, EC 2.7.7.41
   CTP + 1,2-diisopentadecanoyl-sn-glycerol 3-phosphate <-> PPi + CDP-1,2-diisopentadecanoylglycerol  (cytosol)

54. isopentadecanoyl-CDPdiacylglycerol-serine O-phosphatidyltransferase, EC 2.7.8.8
   L-Serine + CDP-1,2-diisopentadecanoylglycerol -> CMP + H+ + Diisopentadecanoylphosphatidylserine  (cytosol)

55. fatty-acid--CoA ligase (Iso-C15:0), EC 6.2.1.3
   ATP + CoA + H+ + fa3 -> PPi + AMP + Iso-C15:0 CoA  (cytosol)

56. KAS4, EC 2.3.1.41
   10 NADPH + 14 H+ + 5 Malonyl-CoA + 2-Methylbutyryl-CoA -> 4 H2O + 10 NADP + 6 CoA + 5 CO2 + fa4  (cytosol)

57. FACOAL150(anteiso), EC 6.2.1.3
   ATP + CoA + H+ + fa4 -> PPi + AMP + fa4coa  (cytosol)

58. anteisopentadecanoyl-glycerol-3-phosphate O-acyltransferase, EC 2.3.1.15
   Glycerol-3-phosphate + fa4coa -> CoA + 1-anteisopentadecanoyl-sn-glycerol 3-phosphate  (cytosol)

59. anteisopentadecanoyl-1-acylglycerol-3-phosphate O-acyltransferase, EC 2.3.1.51
   fa4coa + 1-anteisopentadecanoyl-sn-glycerol 3-phosphate -> CoA + 1,2-dianteisopentadecanoyl-sn-glycerol 3-phosphate  (cytosol)

60. anteisopentadecanoyl-phosphatidate cytidylyltransferase, EC 2.7.7.41
   CTP + 1,2-dianteisopentadecanoyl-sn-glycerol 3-phosphate <-> PPi + CDP-1,2-dianteisopentadecanoylglycerol  (cytosol)

61. anteisopentadecanoyl-CDPdiacylglycerol-serine O-phosphatidyltransferase, EC 2.7.8.8
   L-Serine + CDP-1,2-dianteisopentadecanoylglycerol -> CMP + H+ + Dianteisopentadecanoylphosphatidylserine  (cytosol)

62. fatty-acid--CoA ligase (anteiso-C15:0), EC 6.2.1.3
   ATP + CoA + H+ + fa4 -> PPi + AMP + Anteiso-C15:0 CoA  (cytosol)

63. KAS6, EC 2.3.1.41
   12 NADPH + 17 H+ + 6 Malonyl-CoA + Isobutyryl-CoA -> 5 H2O + 12 NADP + 7 CoA + 6 CO2 + fa6  (cytosol)

64. FACOAL160(ISO), EC 6.2.1.3
   ATP + CoA + H+ + fa6 -> PPi + AMP + fa6coa  (cytosol)

65. isohexadecanoyl-glycerol-3-phosphate O-acyltransferase, EC 2.3.1.15
   Glycerol-3-phosphate + fa6coa -> CoA + 1-isohexadecanoyl-sn-glycerol 3-phosphate  (cytosol)

66. isohexadecanoyl-1-acylglycerol-3-phosphate O-acyltransferase, EC 2.3.1.51
   fa6coa + 1-isohexadecanoyl-sn-glycerol 3-phosphate -> CoA + 1,2-diisohexadecanoyl-sn-glycerol 3-phosphate  (cytosol)

67. isohexadecanoyl-phosphatidate cytidylyltransferase, EC 2.7.7.41
   CTP + 1,2-diisohexadecanoyl-sn-glycerol 3-phosphate <-> PPi + CDP-1,2-diisohexadecanoylglycerol  (cytosol)

68. isohexadecanoyl-CDPdiacylglycerol-serine O-phosphatidyltransferase, EC 2.7.8.8
   L-Serine + CDP-1,2-diisohexadecanoylglycerol -> CMP + H+ + Diisohexadecanoylphosphatidylserine  (cytosol)

69. fatty-acid--CoA ligase (Iso-C16:0), EC 6.2.1.3
   ATP + CoA + H+ + fa6 -> PPi + AMP + Iso-C16:0 CoA  (cytosol)

70. b-ketoacyl synthetase (Anteiso-C17:1), EC 2.3.1.41
   11 NADPH + 16 H+ + 6 Malonyl-CoA + 2-Methylbutyryl-CoA <-> 5 H2O + 11 NADP + 7 CoA + 6 CO2 + Fatty acid (Anteiso-C17:1)  (cytosol)

71. fatty-acid--CoA ligase (anteiso-C17:1), EC 6.2.1.3
   ATP + CoA + Fatty acid (Anteiso-C17:1) -> PPi + AMP + Anteiso-C17:1 CoA  (cytosol)

72. b-ketoacyl synthetase (n-C18:0), EC 2.3.1.41
   16 NADPH + Acetyl-CoA + 23 H+ + 8 Malonyl-CoA -> 7 H2O + 16 NADP + 9 CoA + 8 CO2 + ocdca  (cytosol)

73. fatty-acid-CoA ligase (octadecanoate transport via vectoral Co-A coupling), EC 6.2.1.3
   ATP + CoA + H+ + ocdca -> PPi + AMP + strcoa  (cytosol)

74. stearoyl-1-acylglycerol-3-phosphate O-acyltransferase, EC 2.3.1.51
   strcoa + 1-octadecanoyl-sn-glycerol 3-phosphate -> CoA + 1,2-dioctadecanoyl-sn-glycerol 3-phosphate  (cytosol)

75. CDP-diacylglycerol synthetase (n-C18:0), EC 2.7.7.41
   CTP + 1,2-dioctadecanoyl-sn-glycerol 3-phosphate <-> PPi + CDP-1,2-dioctadecanoylglycerol  (cytosol)

76. Phosphatidylserine syntase (n-C18:0), EC 2.7.8.8
   L-Serine + CDP-1,2-dioctadecanoylglycerol -> CMP + H+ + phosphatidylserine dioctadecanoyl  (cytosol)

77. Phosphatidylserine decarboxylase (n-C18:0), EC 4.1.1.65
   2 H+ + phosphatidylserine dioctadecanoyl <-> CO2 + phosphatidylethanolamine dioctadecanoyl  (cytosol)

78. b-ketoacyl synthetase (n-C18:1), EC 2.3.1.41
   15 NADPH + Acetyl-CoA + 22 H+ + 8 Malonyl-CoA -> 7 H2O + 15 NADP + 9 CoA + 8 CO2 + octadecenoate  (cytosol)

79. fatty-acid-CoA ligase (octadecenoate transport via vectoral Co-A coupling), EC 6.2.1.3
   ATP + CoA + H+ + octadecenoate -> PPi + AMP + Octadecenoyl-CoA  (cytosol)

80. b-ketoacyl synthetase (Iso-C16:1), EC 2.3.1.41
   11 NADPH + 16 H+ + 6 Malonyl-CoA + Isobutyryl-CoA <-> 5 H2O + 11 NADP + 7 CoA + 6 CO2 + Fatty acid (Iso-C16:1)  (cytosol)

81. fatty-acid--CoA ligase (Iso-C16:1), EC 6.2.1.3
   ATP + CoA + Fatty acid (Iso-C16:1) -> PPi + AMP + Iso-C16:1 CoA  (cytosol)

82. b-ketoacyl synthetase (n-C16:1), EC 2.3.1.41
   13 NADPH + Acetyl-CoA + 19 H+ + 7 Malonyl-CoA -> 6 H2O + 13 NADP + 8 CoA + 7 CO2 + hexadecenoate  (cytosol)

83. fatty-acid-CoA ligase (hexadecenoate transport via vectoral Co-A coupling), EC 6.2.1.3
   ATP + CoA + H+ + hexadecenoate -> PPi + AMP + Hexadecenoyl-CoA  (cytosol)

84. b-ketoacyl synthetase (Iso-C17:1), EC 2.3.1.41
   11 NADPH + 16 H+ + 6 Malonyl-CoA + Isovaleryl-CoA <-> 5 H2O + 11 NADP + 7 CoA + 6 CO2 + Fatty acid (Iso-C17:1)  (cytosol)

85. fatty-acid--CoA ligase (Iso-C17:1), EC 6.2.1.3
   ATP + CoA + Fatty acid (Iso-C17:1) -> PPi + AMP + Iso-C17:1 CoA  (cytosol)

86. biotin-carboxyl-carrier-protein:carbon-dioxide ligase (ADP-forming), EC 6.3.4.14
   ATP + H2CO3 + Holo-[carboxylase] <-> ADP + Phosphate + H+ + Carboxybiotin-carboxyl-carrier protein  (cytosol)

87. Acetyl-CoA:heparan-alpha-D-glucosaminide N-acetyltransferase, EC 2.3.1.78
   Acetyl-CoA + Heparan sulfate alpha-D-glucosaminide <-> CoA + Heparan sulfate N-acetyl-alpha-D-glucosaminide  (cytosol)

88. D-glucose O-acetyltransferase, EC 2.3.1.79
   Acetyl-CoA + D-Glucose -> CoA + 6-Acetyl-D-glucose  (cytosol)

89. Spermidine acetyltransferase (N8), EC 2.3.1.57
   Acetyl-CoA + Spermidine -> CoA + H+ + N8-Acetylspermidine  (cytosol)

90. Spermidine acetyltransferase (spermine), EC 2.3.1.57
   2 Acetyl-CoA + Spermine -> 2 CoA + 2 H+ + N1,N12-Diacetylspermine  (cytosol)

91. alpha-ketoglutarate:CoA ligase, EC 4.1.3.-
   Acetyl-CoA + 2-Oxoglutarate -> CoA + H+ + trans-homoaconitate  (cytosol)

92. acetyl-CoA:phosphinothricin N-acetyltransferase, EC 2.3.1.183
   Acetyl-CoA + Phosphinothricin <-> CoA + N-Acetylphinothricin  (cytosol)

93. L-Glutamate:ferredoxin oxidoreductase (transaminating), EC 1.4.7.1
   2 L-Glutamate + Oxidizedferredoxin <-> 2-Oxoglutarate + L-Glutamine + 2 H+ + Reducedferredoxin  (cytosol)

94. 4-Hydroxy-L-glutamate:2-oxoglutarate aminotransferase, EC 2.6.1.23, 2.6.1.1
   2-Oxoglutarate + 4-Hydroxy-L-glutamate <-> L-Glutamate + 4-Hydroxy-2-oxoglutarate  (cytosol)

95. 10-Formyltetrahydrofolate:L-glutamate ligase (ADP-forming), EC 6.3.2.12, 6.3.2.17
   ATP + L-Glutamate + 10-Formyltetrahydrofolate -> ADP + Phosphate + H+ + 10-Formyl-THF-L-glutamate  (cytosol)

96. 10-Formyltetrahydrofolyl L-glutamate:L-glutamate gamma-ligase, EC 6.3.2.17
   ATP + L-Glutamate + 10-Formyl-THF-L-glutamate -> ADP + Phosphate + H+ + 10-Formyl-THF-polyglutamate  (cytosol)

97. Oxalosuccinate:NADP+ oxidoreductase (decarboxylating), EC 1.1.1.42
   NADPH + CO2 + 2-Oxoglutarate -> NADP + 2 H+ + Oxalosuccinate  (cytosol)

98. 2-oxoglutarate synthase (rev), EC 1.2.7.3
   CO2 + H+ + Succinyl-CoA + Reducedferredoxin <-> CoA + 2-Oxoglutarate + Oxidizedferredoxin  (cytosol)

99. rxn11732, EC 1.1.1.95
   NADH + 2-Oxoglutarate + H+ -> NAD + 2-Hydroxyglutarate  (cytosol)

100. Reduced ferredoxin:H+ oxidoreductase, EC 1.12.7.2
   2 Oxidizedferredoxin + H2 -> 2 H+ + 2 Reducedferredoxin  (cytosol)

101. Hydrogen-sulfide:ferredoxin oxidoreductase, EC 1.8.7.1
   7 H+ + Sulfite + 3 Reducedferredoxin -> 3 H2O + H2S + 3 Oxidizedferredoxin  (cytosol)

102. Ferredoxin:NADP+ oxidoreductase, EC 1.18.1.2
   NADP + H+ + Reducedferredoxin <-> NADPH + Oxidizedferredoxin  (cytosol)

103. 2-oxobutanoate:ferredoxin 2-oxidoreductase (CoA-propionylating), EC 1.2.7.1, 1.2.7.2
   CoA + 2-Oxobutyrate + Oxidizedferredoxin <-> CO2 + H+ + Propionyl-CoA + Reducedferredoxin  (cytosol)

104. Hydrogen-sulfide:ferredoxin oxidoreductase, EC 1.8.7.1
   3 H2O + Selenide + 6 Oxidizedferredoxin <-> 6 H+ + Selenite + 6 Reducedferredoxin  (cytosol)

105. PDH2, EC 1.2.7.1
   CoA + Pyruvate + FMN + H+ -> CO2 + Acetyl-CoA + FMNH2  (cytosol)

106. TMDSf, EC 2.1.1.45
   5-10-Methylenetetrahydrofolate + dUMP + FMNH2 <-> FMN + Tetrahydrofolate + dTMP  (cytosol)

107. 5,6,7,8-Tetrahydrofolate:NAD+ oxidoreductase, EC 1.5.1.3
   NAD + Tetrahydrofolate -> NADH + 3 H+ + Folate  (cytosol)

108. 5,6,7,8-Tetrahydrofolate:NADP+ oxidoreductase, EC 1.5.1.3
   NADP + Tetrahydrofolate -> NADPH + 3 H+ + Folate  (cytosol)

109. rxn90004, EC 2.7.1.40
   Pyruvate + dCTP <-> Phosphoenolpyruvate + dCDP  (cytosol)

110. UTP:pyruvate O2-phosphotransferase, EC 2.7.1.40
   UDP + Phosphoenolpyruvate -> Pyruvate + UTP  (cytosol)

111. rxn90005, EC 2.7.1.40
   Pyruvate + TTP <-> Phosphoenolpyruvate + dTDP  (cytosol)

112. ITP:pyruvate O2-phosphotransferase, EC 2.7.1.40
   Phosphoenolpyruvate + IDP -> Pyruvate + ITP  (cytosol)

113. ITP:D-fructose-6-phosphate 1-phosphotransferase, EC 2.7.1.11
   ITP + D-fructose-6-phosphate -> IDP + D-fructose-1,6-bisphosphate  (cytosol)

114. adentylate kinase (ITP), EC 2.7.4.3
   AMP + ITP <-> ADP + IDP  (cytosol)

115. ITP:Sedoheptulose 7-phosphate 1-phosphotransferase, EC 2.7.1.11
   ITP + Sedoheptulose7-phosphate -> IDP + Sedoheptulose 1,7-bisphosphate  (cytosol)

116. UTP:D-fructose-6-phosphate 1-phosphotransferase, EC 2.7.1.11
   UTP + D-fructose-6-phosphate -> UDP + D-fructose-1,6-bisphosphate  (cytosol)

117. UTP:Sedoheptulose 7-phosphate 1-phosphotransferase, EC 2.7.1.11
   UTP + Sedoheptulose7-phosphate -> UDP + Sedoheptulose 1,7-bisphosphate  (cytosol)

118. UDP-N-acetylglucosamine diphosphorylase, EC 2.7.7.23
   UTP + N-Acetyl-D-glucosamine1-phosphate <-> PPi + UDP-N-acetyl-D-galactosamine  (cytosol)

119. UDP-N-acetyl-D-galactosamine:D-glucuronyl-N-acetyl-1,3-beta-D-, EC 2.4.1.175
   UDP-N-acetyl-D-galactosamine + D-Glucuronyl-N-acetyl-1,3-beta-D-galactosaminylproteoglycan <-> UDP + N-Acetyl-beta-D-galactosaminyl-1,4-beta-D-glucuronyl-N-acetyl-1,3- beta-D-galactosaminylproteoglycan  (cytosol)

120. UDP-N-acetyl-D-galactosamine pyrophosphohydrolase (periplasm), EC 3.6.1.45
   H2O + UDP-N-acetyl-D-galactosamine -> UMP + N-Acetyl-D-galactosamine 1-phosphate  (cytosol)

121. UDPMurAc(oyl-L-Ala-D-gamma-Glu-L-Lys-D-Ala-D-Ala):undecaprenyl-, EC 2.7.8.13
   Undecaprenylphosphate + UDP-N-acetylmuramoyl-L-alanyl-D-glutamyl-L-lysyl-D-alanyl-D-alanine <-> UMP + N-acetylmuramoyl-L-alanyl-D-glutamyl-L-lysyl-D-alanyl-D-alanine-diphosphoundecaprenol  (cytosol)

122. UDP-N-acetylglucosamine-N-acetylmuramyl-(pentapeptide)pyrophosphoryl-undecaprenol N-acetylglucosamine transferase, EC 2.4.1.227
   UDP-N-acetylglucosamine + N-acetylmuramoyl-L-alanyl-D-glutamyl-L-lysyl-D-alanyl-D-alanine-diphosphoundecaprenol <-> UDP + Undecaprenyl-diphospho-N-acetylmuramoyl-(N-acetylglucosamine)-L-alanyl-D-glutamyl-L-lysyl-D-alanyl-D-alanine  (cytosol)

123. Undecaprenyl-diphospho-N-acetylmuramoyl-(N-acetylglucosamine)-, EC 6.3.1.2
   ATP + NH3 + Undecaprenyl-diphospho-N-acetylmuramoyl-(N-acetylglucosamine)-L-alanyl-D-glutamyl-L-lysyl-D-alanyl-D-alanine -> ADP + Phosphate + H+ + Undecaprenyl-diphospho-N-acetylmuramoyl-(N-acetylglucosamine)-L-alanyl-D-glutaminyl-L-lysyl-D-alanyl-D-alanine  (cytosol)

124. N-acetyl-D-galactosamine 1-phosphatase (periplasm), EC 3.1.3.10
   H2O + N-Acetyl-D-galactosamine 1-phosphate -> Phosphate + H+ + N-Acetyl-D-chondrosamine  (cytosol)

125. (S)-2-Aceto-2-hydroxybutanoate pyruvate-lyase (carboxylating), EC 2.2.1.6
   2-Oxobutyrate + 2-Hydroxyethyl-ThPP -> TPP + 2-Aceto-2-hydroxybutanoate  (cytosol)

126. D-xylulose-5-phosphate:thiamin diphosphate, EC 2.2.1.1, 2.2.1.3
   TPP + D-Xylulose5-phosphate <-> Glyceraldehyde3-phosphate + 2-(1,2-Dihydroxyethyl)-TPP  (cytosol)

127. D-Sedoheptulose-7-phosphate:thiamin diphosphate, EC 2.2.1.1
   TPP + Sedoheptulose7-phosphate <-> ribose-5-phosphate + 2-(1,2-Dihydroxyethyl)-TPP  (cytosol)

128. thiamin diphosphatase, extracellular, EC 3.1.3.2
   2 H2O + TPP -> 2 Phosphate + 2 H+ + Thiamin  (cytosol)

129. CTP:Sedoheptulose 7-phosphate 1-phosphotransferase, EC 2.7.1.11
   CTP + Sedoheptulose7-phosphate -> CDP + Sedoheptulose 1,7-bisphosphate  (cytosol)

130. CDP-diacylglycerol synthetase (n-C12:0), EC 2.7.7.41
   CTP + 1,2-didodecanoyl-sn-glycerol 3-phosphate <-> PPi + CDP-1,2-didodecanoylglycerol  (cytosol)

131. Phosphatidylserine syntase (n-C12:0), EC 2.7.8.8
   L-Serine + CDP-1,2-didodecanoylglycerol -> CMP + H+ + phosphatidylserine didodecanoyl  (cytosol)

132. Phosphatidylserine decarboxylase (n-C12:0), EC 4.1.1.65
   2 H+ + phosphatidylserine didodecanoyl <-> CO2 + phosphatidylethanolamine didodecanoyl  (cytosol)

133. CDP-diacylglycerol synthetase (n-C14:0), EC 2.7.7.41
   CTP + 1,2-ditetradecanoyl-sn-glycerol 3-phosphate <-> PPi + CDP-1,2-ditetradecanoylglycerol  (cytosol)

134. Phosphatidylserine syntase (n-C14:0), EC 2.7.8.8
   L-Serine + CDP-1,2-ditetradecanoylglycerol -> CMP + H+ + phosphatidylserine ditetradecanoyl  (cytosol)

135. Phosphatidylserine decarboxylase (n-C14:0), EC 4.1.1.65
   2 H+ + phosphatidylserine ditetradecanoyl <-> CO2 + phosphatidylethanolamine ditetradecanoyl  (cytosol)

136. CDP-diacylglycerol synthetase (n-C14:1), EC 2.7.7.41
   CTP + 1,2-ditetradec-7-enoyl-sn-glycerol 3-phosphate <-> PPi + CDP-1,2-ditetradec-7-enoylglycerol  (cytosol)

137. Phosphatidylserine syntase (n-C14:1), EC 2.7.8.8
   L-Serine + CDP-1,2-ditetradec-7-enoylglycerol -> CMP + H+ + phosphatidylserine ditetradec-7-enoyl  (cytosol)

138. Phosphatidylserine decarboxylase (n-C14:1), EC 4.1.1.65
   2 H+ + phosphatidylserine ditetradec-7-enoyl <-> CO2 + phosphatidylethanolamine ditetradec-7-enoyl  (cytosol)

139. CDP-diacylglycerol synthetase (n-C16:0), EC 2.7.7.41
   CTP + 1,2-dihexadecanoyl-sn-glycerol 3-phosphate <-> PPi + CDP-1,2-dihexadecanoylglycerol  (cytosol)

140. Phosphatidylserine syntase (n-C16:0), EC 2.7.8.8
   L-Serine + CDP-1,2-dihexadecanoylglycerol -> CMP + H+ + phosphatidylserine dihexadecanoyl  (cytosol)

141. Phosphatidylserine decarboxylase (n-C16:0), EC 4.1.1.65
   2 H+ + phosphatidylserine dihexadecanoyl <-> CO2 + phosphatidylethanolamine dihexadecanoyl  (cytosol)

142. CDP-diacylglycerol synthetase (n-C16:1), EC 2.7.7.41
   CTP + 1,2-dihexadec-9-enoyl-sn-glycerol 3-phosphate <-> PPi + CDP-1,2-dihexadec-9-enoylglycerol  (cytosol)

143. Phosphatidylserine syntase (n-C16:1), EC 2.7.8.8
   L-Serine + CDP-1,2-dihexadec-9-enoylglycerol -> CMP + H+ + phosphatidylserine dihexadec-9-enoyl  (cytosol)

144. Phosphatidylserine decarboxylase (n-C16:1), EC 4.1.1.65
   2 H+ + phosphatidylserine dihexadec-9-enoyl <-> CO2 + phosphatidylethanolamine dihexadec-9enoyl  (cytosol)

145. CDP-diacylglycerol synthetase (n-C18:1), EC 2.7.7.41
   CTP + 1,2-dioctadec-11-enoyl-sn-glycerol 3-phosphate <-> PPi + CDP-1,2-dioctadec-11-enoylglycerol  (cytosol)

146. Phosphatidylserine syntase (n-C18:1), EC 2.7.8.8
   L-Serine + CDP-1,2-dioctadec-11-enoylglycerol -> CMP + H+ + phosphatidylserine dioctadec-11-enoyl  (cytosol)

147. Phosphatidylserine decarboxylase (n-C18:1), EC 4.1.1.65
   2 H+ + phosphatidylserine dioctadec-11-enoyl <-> CO2 + phosphatidylethanolamine dioctadec-11-enoyl  (cytosol)

148. ribonucleoside-triphosphate reductase (CTP) (flavodoxin)
   CTP + flavodoxin (reduced) <-> H2O + dCTP + flavodoxin (oxidized)  (cytosol)

149. flavodoxin reductase (NADPH), EC 1.18.1.2
   NADPH + H+ + flavodoxin (oxidized) <-> NADP + flavodoxin (reduced)  (cytosol)

150. ribonucleoside-triphosphate reductase (ATP) (flavodoxin)
   ATP + flavodoxin (reduced) <-> H2O + dATP + flavodoxin (oxidized)  (cytosol)

151. rxn90003, EC 2.7.2.3
   H+ + dATP + 3-Phosphoglycerate <-> dADP + 1,3-Bisphospho-D-glycerate  (cytosol)

152. rxn90002, EC 2.7.2.3
   H+ + 3-Phosphoglycerate + dGTP <-> 1,3-Bisphospho-D-glycerate + dGDP  (cytosol)

153. mevalonate kinase (ctp), EC 2.7.1.36
   CTP + Mevalonic acid -> CDP + 5-phosphomevalonate  (cytosol)

154. phosphopantothenate-cysteine ligase, EC 6.3.2.5
   CTP + L-Cysteine + 4-phosphopantothenate -> Phosphate + H+ + CDP + (R)-4'-Phosphopantothenoyl-L-cysteine  (cytosol)

155. D-Glucose-6-phosphate ketol-isomerase, EC 5.3.1.9
   D-glucose-6-phosphate <-> D-fructose-6-phosphate  (cytosol)

156. D-Mannose-6-phosphate ketol-isomerase, EC 5.3.1.8
   D-mannose-6-phosphate <-> D-fructose-6-phosphate  (cytosol)

157. 1L-myo-Inositol-1-phosphate lyase (isomerizing), EC 5.5.1.4
   Inositol 1-phosphate <-> D-glucose-6-phosphate  (cytosol)

158. Glycerophosphodiester glycerophosphohydrolase, EC 3.1.4.46
   H2O + Glycerophosphodiester -> Alcohol + Glycerol-3-phosphate  (cytosol)